Fructose and mannose metabolism in an organism or community that the file does not name
Subsystem of B theta (franciscozorrilla/Chalmers-iGEM2018), a genome-scale metabolic model of an organism or community that the file does not name. It holds 9 reactions.

reaction | equation | compartment | EC | gene rule | PMID
R00867: ATP:D-fructose 6-phosphotransferase | ATP + D-Fructose -> ADP + D-Fructose 6-phosphate | c_bth | 2.7.1.1, 2.7.1.4 | - | -
R01819: D-mannose-6-phosphate aldose-ketose-isomerase | D-Mannose 6-phosphate <-> D-Fructose 6-phosphate | c_bth | 5.3.1.8 | - | -
R02073: diphosphate:D-Fructose-6-phosphate 1-phosphotransferase | D-Fructose 6-phosphate + Diphosphate <-> D-Fructose 1,6-bisphosphate + Phosphate | c_bth | 2.7.1.90 | - | -
R00883: GDP:D-mannose-1-phosphate guanylyltransferase | GDP + D-Mannose 1-phosphate <-> GDP-D-mannose + Phosphate | c_bth | 2.7.7.22 | - | -
R00885: GTP:alpha-D-mannose-1-phosphate guanylyltransferase | GTP + D-Mannose 1-phosphate <-> GDP-D-mannose + Diphosphate | c_bth | 2.7.7.13 | - | -
R02568: D-Fructose 1-phosphate D-glyceraldehyde-3-phosphate-lyase | D-Fructose 1-phosphate <-> Dihydroxyacetone phosphate + D-Glyceraldehyde | c_bth | 4.1.2.13 | - | -
R03234: rxn02313 | Nicotinamide adenine dinucleotide phosphate + Sorbitol 6-phosphate <-> H+ + Nicotinamide adenine dinucleotide phosphate - reduced + Sorbose 1-phosphate | c_bth | 1.1.1.- | - | -
R03241: ATP:L-fuculose 1-phosphotransferase | ATP + L-fuculose -> ADP + L-Fuculose 1-phosphate | c_bth | 2.7.1.51 | - | -
R01326: ATP:D-mannose 6-phosphotransferase | ATP + D-Mannose -> ADP + D-Mannose 6-phosphate | c_bth | 2.7.1.1 | - | -